Cardiolipin Biosynthesis CL(13:0/13:0/i-13:0/14:0) (SMP0225321)

Organism: Homo sapiens
Category: Metabolite Pathway / Metabolic

Reactions among these elements
1. Dihydroxyacetone phosphate + NADH => Glycerol 3-phosphate + NAD; enzyme: Glycerol-3-phosphate dehydrogenase [NAD(+)], cytoplasmic (GPD1)

Proteins
Glycerol-3-phosphate dehydrogenase [NAD(+)], cytoplasmic (GPD1, P21695); 1-Acyl-sn-glycerol-3-phosphate acyltransferase epsilon (AGPAT5, Q9NUQ2); Phosphatidate cytidylyltransferase 2 (CDS2, O95674); CDP-diacylglycerol--glycerol-3-phosphate 3-phosphatidyltransferase, mitochondrial (PGS1, Q32NB8); Phosphatidylglycerophosphatase and protein-tyrosine phosphatase 1 (PTPMT1, Q8WUK0); Cardiolipin synthase (CRLS1, Q9UJA2); Glycerol-3-phosphate acyltransferase

Genes in the diagram
GPAM

Metabolites
Coenzyme A; Cytidine monophosphate; Cytidine triphosphate; Dihydroxyacetone phosphate; Glycerol 3-phosphate; Hydrogen Ion; NAD; NADH; PG(16:0/16:0); Phosphate; Pyrophosphate; Tridecanoyl-CoA; Water

Summary
Cardiolipin (CL) is an important component of the inner mitochondrial membrane where it constitutes about 20% of the total lipid composition. It is essential for the optimal function of numerous enzymes that are involved in mitochondrial energy metabolism (Wikipedia). Cardiolipin biosynthesis occurs mainly in the mitochondria, but there also exists an alternative synthesis route for CDP-diacylglycerol that takes place in the endoplasmic reticulum. This second route may supplement this pathway. All membrane-localized enzymes are coloured dark green in the image. First, dihydroxyacetone phosphate (or glycerone phosphate) from glycolysis is used by the cytosolic enzyme glycerol-3-phosphate dehydrogenase [NAD(+)] to synthesize sn-glycerol 3-phosphate. Second, the mitochondrial outer membrane enzyme glycerol-3-phosphate acyltransferase esterifies an acyl-group to the sn-1 position of sn-glycerol 3-phosphate to form 1-acyl-sn-glycerol 3-phosphate (lysophosphatidic acid or LPA). Third, the enzyme 1-acyl-sn-glycerol-3-phosphate acyltransferase converts LPA into phosphatidic acid (PA or 1,2-diacyl-sn-glycerol 3-phosphate) by esterifying an acyl-group to the sn-2 position of the glycerol backbone. PA is then transferred to the inner mitochondrial membrane to continue cardiolipin synthesis. Fourth, magnesium-dependent phosphatidate cytidylyltransferase catalyzes the conversion of PA into CDP-diacylglycerol. Fifth, CDP-diacylglycerol--glycerol-3-phosphate 3-phosphatidyltransferase synthesizes phosphatidylglycerophosphate (PGP). Sixth, phosphatidylglycerophosphatase and protein-tyrosine phosphatase dephosphorylates PGP to form phosphatidylglycerol (PG). Last, cardiolipin synthase catalyzes the synthesis of cardiolipin by transferring a phosphatidyl group from a second CDP-diacylglycerol to PG. It requires a divalent metal cation cofactor.

References
PMID 16678169, PMID 21173190, PMID 22409430, PMID 16460752, PMID 24549054, PMID 7772607, PMID 14702039, PMID 17974005